A KEGG organism pathway
Organism: Vibrio tubiashii (Prokaryotes > Bacteria > other Gammaproteobacteria > Vibrio)
Genes are placed on KEGG's reference pathway by orthology. The organism may not use every step.
Only part of this genome's gene assignments is listed here. (part 1 of 3)

[Reaction sequence 1]
1. L-Glutamate <=> L-Glutamyl-tRNA(Glu). tRNA(Glu) + L-Glutamate + ATP <=> L-Glutamyl-tRNA(Glu) + Diphosphate + AMP (R05578, EC 6.1.1.17). Catalysed by glutamyl-tRNA synthetase: IX91_11395.
2. L-Glutamyl-tRNA(Glu) <=> (S)-4-Amino-5-oxopentanoate. L-Glutamyl-tRNA(Glu) + NADPH + H+ <=> (S)-4-Amino-5-oxopentanoate + tRNA(Glu) + NADP+ (R04109, EC 1.2.1.70). Catalysed by glutamyl-tRNA reductase: hemA (IX91_11135).
3. (S)-4-Amino-5-oxopentanoate <=> 5-Aminolevulinate. 5-Aminolevulinate <=> (S)-4-Amino-5-oxopentanoate (R02272, EC 5.4.3.8). Catalysed by glutamate-1-semialdehyde 2,1-aminomutase: IX91_02505.
4. 5-Aminolevulinate <=> Porphobilinogen. 2 5-Aminolevulinate <=> Porphobilinogen + 2 H2O (R00036, EC 4.2.1.24). Catalysed by porphobilinogen synthase: IX91_15090.
5. Porphobilinogen <=> Hydroxymethylbilane. 4 Porphobilinogen + H2O <=> Hydroxymethylbilane + 4 Ammonia (R00084, EC 2.5.1.61). Catalysed by hydroxymethylbilane synthase: hemC (IX91_14725).
6. Hydroxymethylbilane <=> Uroporphyrinogen III. Hydroxymethylbilane <=> Uroporphyrinogen III + H2O (R03165, EC 4.2.1.75). Catalysed by uroporphyrinogen-III synthase: IX91_14730.
7. Uroporphyrinogen III <=> Coproporphyrinogen III. Uroporphyrinogen III <=> Coproporphyrinogen III + 4 CO2 (R03197, EC 4.1.1.37). Catalysed by uroporphyrinogen decarboxylase: hemE (IX91_13955).
8. Coproporphyrinogen III <=> Protoporphyrinogen IX. Coproporphyrinogen III + Oxygen <=> Protoporphyrinogen IX + 2 CO2 + 2 H2O (R03220, EC 1.3.3.3). Catalysed by coproporphyrinogen III oxidase: IX91_00220. Alternatively: Coproporphyrinogen III + 2 S-Adenosyl-L-methionine <=> Protoporphyrinogen IX + 2 CO2 + 2 L-Methionine + 2 5'-Deoxyadenosine (R06895, EC 1.3.98.3). Catalysed by oxygen-independent coproporphyrinogen III oxidase: IX91_15050.
9. Protoporphyrinogen IX <=> Protoporphyrin. Protoporphyrinogen IX + 3 Quinone <=> Protoporphyrin + 3 Hydroquinone (R09489, EC 1.3.5.3). Catalysed by menaquinone-dependent protoporphyrinogen oxidase: IX91_15310.
10. Protoporphyrin <=> Heme. Protoporphyrin + Fe2+ <=> Heme + 2 H+ (R00310, EC 4.98.1.1). Catalysed by protoporphyrin/coproporphyrin ferrochelatase: IX91_11435.

[Reaction sequence 2]
1. Pyruvate <=> (S)-2-Acetolactate. (S)-2-Acetolactate + CO2 <=> 2 Pyruvate (R00226, EC 2.2.1.6). Catalysed by acetolactate synthase I/II/III large subunit: IX91_00105, IX91_12935, IX91_24595; acetolactate synthase I/III small subunit: ilvH (IX91_12930); acetolactate synthase II small subunit: IX91_00100.
2. (S)-2-Acetolactate <=> 3-Hydroxy-3-methyl-2-oxobutanoic acid (R05071, EC 1.1.1.86). Catalysed by ketol-acid reductoisomerase: IX91_15040.
3. 3-Hydroxy-3-methyl-2-oxobutanoic acid <=> (R)-2,3-Dihydroxy-3-methylbutanoate. (R)-2,3-Dihydroxy-3-methylbutanoate + NADP+ <=> 3-Hydroxy-3-methyl-2-oxobutanoic acid + NADPH + H+ (R04440, EC 1.1.1.86). Catalysed by ketol-acid reductoisomerase: IX91_15040.
* Alternative to steps 2-3: (S)-2-Acetolactate => (R)-2,3-Dihydroxy-3-methylbutanoate. (R)-2,3-Dihydroxy-3-methylbutanoate + NADP+ <=> (S)-2-Acetolactate + NADPH + H+ (R04439, EC 1.1.1.86). Catalysed by ketol-acid reductoisomerase: IX91_15040.
4. (R)-2,3-Dihydroxy-3-methylbutanoate <=> 3-Methyl-2-oxobutanoic acid. (R)-2,3-Dihydroxy-3-methylbutanoate <=> 3-Methyl-2-oxobutanoic acid + H2O (R04441, EC 4.2.1.9). Catalysed by dihydroxy-acid dehydratase: IX91_00090.
5. 3-Methyl-2-oxobutanoic acid <=> L-Valine. L-Valine + 2-Oxoglutarate <=> 3-Methyl-2-oxobutanoic acid + L-Glutamate (R01214, EC 2.6.1.42). Catalysed by branched-chain amino acid aminotransferase: IX91_00095.
6. New starting compound: 2-Oxobutanoate <=> (S)-2-Aceto-2-hydroxybutanoate. Pyruvate + 2-Oxobutanoate <=> (S)-2-Aceto-2-hydroxybutanoate + CO2 (R08648, EC 2.2.1.6). Catalysed by acetolactate synthase I/II/III large subunit: IX91_00105, IX91_12935, IX91_24595; acetolactate synthase I/III small subunit: ilvH; acetolactate synthase II small subunit: IX91_00100.
7. (S)-2-Aceto-2-hydroxybutanoate <=> (R)-3-Hydroxy-3-methyl-2-oxopentanoate (R05069, EC 1.1.1.86). Catalysed by ketol-acid reductoisomerase: IX91_15040.
8. (R)-3-Hydroxy-3-methyl-2-oxopentanoate <=> (R)-2,3-Dihydroxy-3-methylpentanoate. (R)-2,3-Dihydroxy-3-methylpentanoate + NADP+ <=> (R)-3-Hydroxy-3-methyl-2-oxopentanoate + NADPH + H+ (R05068, EC 1.1.1.86). Catalysed by ketol-acid reductoisomerase: IX91_15040.
9. (R)-2,3-Dihydroxy-3-methylpentanoate <=> (S)-3-Methyl-2-oxopentanoic acid. (R)-2,3-Dihydroxy-3-methylpentanoate <=> (S)-3-Methyl-2-oxopentanoic acid + H2O (R05070, EC 4.2.1.9). Catalysed by dihydroxy-acid dehydratase: IX91_00090.
10. (S)-3-Methyl-2-oxopentanoic acid <=> L-Isoleucine. L-Isoleucine + 2-Oxoglutarate <=> (S)-3-Methyl-2-oxopentanoic acid + L-Glutamate (R02199, EC 2.6.1.42). Catalysed by branched-chain amino acid aminotransferase: IX91_00095.

[Reaction sequence 3]
1. 5-Phospho-alpha-D-ribose 1-diphosphate <=> 1-(5-Phospho-D-ribosyl)-ATP. 1-(5-Phospho-D-ribosyl)-ATP + Diphosphate <=> ATP + 5-Phospho-alpha-D-ribose 1-diphosphate (R01071, EC 2.4.2.17). Catalysed by ATP phosphoribosyltransferase: hisG (IX91_05940).
2. 1-(5-Phospho-D-ribosyl)-ATP <=> Phosphoribosyl-AMP. 1-(5-Phospho-D-ribosyl)-ATP + H2O <=> Phosphoribosyl-AMP + Diphosphate (R04035, EC 3.6.1.31). Catalysed by phosphoribosyl-AMP cyclohydrolase / phosphoribosyl-ATP pyrophosphohydrolase: IX91_05975.
3. Phosphoribosyl-AMP <=> 5-(5-Phospho-D-ribosylaminoformimino)-1-(5-phosphoribosyl)-imidazole-4-carboxamide. Phosphoribosyl-AMP + H2O <=> 5-(5-Phospho-D-ribosylaminoformimino)-1-(5-phosphoribosyl)-imidazole-4-carboxamide (R04037, EC 3.5.4.19). Catalysed by phosphoribosyl-AMP cyclohydrolase / phosphoribosyl-ATP pyrophosphohydrolase: IX91_05975.
4. 5-(5-Phospho-D-ribosylaminoformimino)-1-(5-phosphoribosyl)-imidazole-4-carboxamide <=> N-(5'-Phospho-D-1'-ribulosylformimino)-5-amino-1-(5''-phospho-D-ribosyl)-4-imidazolecarboxamide (R04640, EC 5.3.1.16). Catalysed by phosphoribosylformimino-5-aminoimidazole carboxamide ribotide isomerase: IX91_05965.
5. N-(5'-Phospho-D-1'-ribulosylformimino)-5-amino-1-(5''-phospho-D-ribosyl)-4-imidazolecarboxamide <=> D-erythro-1-(Imidazol-4-yl)glycerol 3-phosphate. N-(5'-Phospho-D-1'-ribulosylformimino)-5-amino-1-(5''-phospho-D-ribosyl)-4-imidazolecarboxamide + L-Glutamine <=> D-erythro-1-(Imidazol-4-yl)glycerol 3-phosphate + 1-(5'-Phosphoribosyl)-5-amino-4-imidazolecarboxamide + L-Glutamate (R04558, EC 4.3.2.10). Catalysed by imidazole glycerol-phosphate synthase subunit HisF: IX91_05970; imidazole glycerol-phosphate synthase subunit HisH: IX91_05960.
6. D-erythro-1-(Imidazol-4-yl)glycerol 3-phosphate <=> 3-(Imidazol-4-yl)-2-oxopropyl phosphate. D-erythro-1-(Imidazol-4-yl)glycerol 3-phosphate <=> 3-(Imidazol-4-yl)-2-oxopropyl phosphate + H2O (R03457, EC 4.2.1.19). Catalysed by imidazoleglycerol-phosphate dehydratase / histidinol-phosphatase: IX91_05955.
7. 3-(Imidazol-4-yl)-2-oxopropyl phosphate <=> L-Histidinol phosphate. L-Histidinol phosphate + 2-Oxoglutarate <=> 3-(Imidazol-4-yl)-2-oxopropyl phosphate + L-Glutamate (R03243, EC 2.6.1.9). Catalysed by histidinol-phosphate aminotransferase: IX91_05950, IX91_22540, IX91_24670.
8. L-Histidinol phosphate <=> L-Histidinol. L-Histidinol phosphate + H2O <=> L-Histidinol + Orthophosphate (R03013, EC 3.1.3.15). Catalysed by imidazoleglycerol-phosphate dehydratase / histidinol-phosphatase: IX91_05955.
9. L-Histidinol <=> L-Histidinal. L-Histidinol + NAD+ <=> L-Histidinal + NADH + H+ (R03012, EC 1.1.1.23). Catalysed by histidinol dehydrogenase: hisD (IX91_05945).
10. L-Histidinal <=> L-Histidine. L-Histidinal + H2O + NAD+ <=> L-Histidine + NADH + H+ (R01163, EC 1.1.1.23). Catalysed by histidinol dehydrogenase: hisD.

[Reaction sequence 4]
1. GTP <=> 2,5-Diamino-6-(5-phospho-D-ribosylamino)pyrimidin-4(3H)-one. GTP + 4 H2O <=> Formate + 2,5-Diamino-6-(5-phospho-D-ribosylamino)pyrimidin-4(3H)-one + 2 Orthophosphate (R00425, EC 3.5.4.25). Catalysed by GTP cyclohydrolase II: IX91_08790; 3,4-dihydroxy 2-butanone 4-phosphate synthase / GTP cyclohydrolase II: IX91_11970.
2. 2,5-Diamino-6-(5-phospho-D-ribosylamino)pyrimidin-4(3H)-one <=> 5-Amino-6-(5'-phosphoribosylamino)uracil. 2,5-Diamino-6-(5-phospho-D-ribosylamino)pyrimidin-4(3H)-one + H2O <=> 5-Amino-6-(5'-phosphoribosylamino)uracil + Ammonia (R03459, EC 3.5.4.26). Catalysed by diaminohydroxyphosphoribosylaminopyrimidine deaminase / 5-amino-6-(5-phosphoribosylamino)uracil reductase: ribD (IX91_11980).
3. 5-Amino-6-(5'-phosphoribosylamino)uracil <=> 5-Amino-6-(5'-phospho-D-ribitylamino)uracil. 5-Amino-6-(5'-phospho-D-ribitylamino)uracil + NADP+ <=> 5-Amino-6-(5'-phosphoribosylamino)uracil + NADPH + H+ (R03458, EC 1.1.1.193). Catalysed by diaminohydroxyphosphoribosylaminopyrimidine deaminase / 5-amino-6-(5-phosphoribosylamino)uracil reductase: ribD.
4. 5-Amino-6-(5'-phospho-D-ribitylamino)uracil <=> 5-Amino-6-(1-D-ribitylamino)uracil. 5-Amino-6-(5'-phospho-D-ribitylamino)uracil + H2O <=> 5-Amino-6-(1-D-ribitylamino)uracil + Orthophosphate (R07280, EC 3.1.3.104). Catalysed by FMN hydrolase / 5-amino-6-(5-phospho-D-ribitylamino)uracil phosphatase: IX91_14685.
5. New starting compound: D-Ribulose 5-phosphate <=> L-3,4-Dihydroxybutan-2-one 4-phosphate. D-Ribulose 5-phosphate <=> L-3,4-Dihydroxybutan-2-one 4-phosphate + Formate (R07281, EC 4.1.99.12). Catalysed by 3,4-dihydroxy 2-butanone 4-phosphate synthase: IX91_17035; 3,4-dihydroxy 2-butanone 4-phosphate synthase / GTP cyclohydrolase II: IX91_11970.
6. 5-Amino-6-(1-D-ribitylamino)uracil + L-3,4-Dihydroxybutan-2-one 4-phosphate <=> 6,7-Dimethyl-8-(D-ribityl)lumazine. 5-Amino-6-(1-D-ribitylamino)uracil + L-3,4-Dihydroxybutan-2-one 4-phosphate <=> 6,7-Dimethyl-8-(D-ribityl)lumazine + 2 H2O + Orthophosphate (R04457, EC 2.5.1.78). Catalysed by 6,7-dimethyl-8-ribityllumazine synthase: ribH (IX91_11965).
7. 6,7-Dimethyl-8-(D-ribityl)lumazine <=> Riboflavin. 2 6,7-Dimethyl-8-(D-ribityl)lumazine <=> Riboflavin + 5-Amino-6-(1-D-ribitylamino)uracil (R00066, EC 2.5.1.9). Catalysed by riboflavin synthase: IX91_07975, IX91_11975.
8. Riboflavin <=> FMN. ATP + Riboflavin <=> ADP + FMN (R00549, EC 2.7.1.26). Catalysed by riboflavin kinase / FMN adenylyltransferase: IX91_02710.
9. FMN <=> FAD. ATP + FMN <=> Diphosphate + FAD (R00161, EC 2.7.7.2). Catalysed by riboflavin kinase / FMN adenylyltransferase: IX91_02710.

[Reaction sequence 5]
1. Chorismate <=> Isochorismate (R01717, EC 5.4.4.2). Catalysed by menaquinone-specific isochorismate synthase: IX91_10015.
2. Isochorismate <=> 2-Succinyl-5-enolpyruvyl-6-hydroxy-3-cyclohexene-1-carboxylate. Isochorismate + 2-Oxoglutarate <=> 2-Succinyl-5-enolpyruvyl-6-hydroxy-3-cyclohexene-1-carboxylate + CO2 (R08165, EC 2.2.1.9). Catalysed by 2-succinyl-5-enolpyruvyl-6-hydroxy-3-cyclohexene-1-carboxylate synthase: IX91_10010.
3. 2-Succinyl-5-enolpyruvyl-6-hydroxy-3-cyclohexene-1-carboxylate <=> (1R,6R)-6-Hydroxy-2-succinylcyclohexa-2,4-diene-1-carboxylate. 2-Succinyl-5-enolpyruvyl-6-hydroxy-3-cyclohexene-1-carboxylate <=> (1R,6R)-6-Hydroxy-2-succinylcyclohexa-2,4-diene-1-carboxylate + Pyruvate (R08166, EC 4.2.99.20). Catalysed by 2-succinyl-6-hydroxy-2,4-cyclohexadiene-1-carboxylate synthase: IX91_10005.
4. (1R,6R)-6-Hydroxy-2-succinylcyclohexa-2,4-diene-1-carboxylate <=> 2-Succinylbenzoate. 2-Succinylbenzoate + H2O <=> (1R,6R)-6-Hydroxy-2-succinylcyclohexa-2,4-diene-1-carboxylate (R04031, EC 4.2.1.113). Catalysed by o-succinylbenzoate synthase: IX91_09995.
5. 2-Succinylbenzoate <=> 2-Succinylbenzoyl-CoA. ATP + 2-Succinylbenzoate + CoA <=> AMP + Diphosphate + 2-Succinylbenzoyl-CoA (R04030, EC 6.2.1.26). Catalysed by o-succinylbenzoate---CoA ligase: IX91_09990.
6. 2-Succinylbenzoyl-CoA <=> 1,4-Dihydroxy-2-naphthoyl-CoA. 2-Succinylbenzoyl-CoA <=> 1,4-Dihydroxy-2-naphthoyl-CoA + H2O (R07263, EC 4.1.3.36). Catalysed by naphthoate synthase: IX91_10000.
7. 1,4-Dihydroxy-2-naphthoyl-CoA <=> 1,4-Dihydroxy-2-naphthoate. 1,4-Dihydroxy-2-naphthoyl-CoA + H2O <=> 1,4-Dihydroxy-2-naphthoate + CoA (R07262, EC 3.1.2.28). Catalysed by 1,4-dihydroxy-2-naphthoyl-CoA hydrolase: IX91_19760.
8. 1,4-Dihydroxy-2-naphthoate + all-trans-Polyprenyl diphosphate <=> Demethylmenaquinol. all-trans-Polyprenyl diphosphate + 1,4-Dihydroxy-2-naphthoate <=> Demethylmenaquinol + Diphosphate + CO2 (R10757, EC 2.5.1.74). Catalysed by 1,4-dihydroxy-2-naphthoate polyprenyltransferase: IX91_14065.
9. Demethylmenaquinol <=> Menaquinol. Demethylmenaquinol + S-Adenosyl-L-methionine <=> Menaquinol + S-Adenosyl-L-homocysteine (R09736, EC 2.1.1.163). Catalysed by demethylmenaquinone methyltransferase / 2-methoxy-6-polyprenyl-1,4-benzoquinol methylase: ubiE (IX91_15125).

[Reaction sequence 6 (genes listed for only part of it)]
1. Chorismate <=> 4-Hydroxybenzoate. 4-Hydroxybenzoate + Pyruvate <=> Chorismate (R01302, EC 4.1.3.40). Catalysed by chorismate lyase: IX91_14540.
2. 4-Hydroxybenzoate + all-trans-Polyprenyl diphosphate <=> 4-Hydroxy-3-polyprenylbenzoate. all-trans-Polyprenyl diphosphate + 4-Hydroxybenzoate <=> 4-Hydroxy-3-polyprenylbenzoate + Diphosphate (R05000, EC 2.5.1.39). Catalysed by 4-hydroxybenzoate polyprenyltransferase: ubiA (IX91_14535).
3. 4-Hydroxy-3-polyprenylbenzoate <=> 2-Polyprenylphenol. 2-Polyprenylphenol + CO2 <=> 4-Hydroxy-3-polyprenylbenzoate (R04985, EC 4.1.1.98). Catalysed by 4-hydroxy-3-polyprenylbenzoate decarboxylase: IX91_14825; flavin prenyltransferase: IX91_13550.
4. 2-Polyprenylphenol <=> 2-Polyprenyl-6-hydroxyphenol. 2-Polyprenylphenol + NADPH + H+ + Oxygen <=> 2-Polyprenyl-6-hydroxyphenol + NADP+ + H2O (R08768, EC 1.14.13.240). Catalysed by 2-polyprenylphenol 6-hydroxylase: IX91_12890.
5. 2-Polyprenyl-6-hydroxyphenol <=> 2-Polyprenyl-6-methoxyphenol. 2-Polyprenyl-6-hydroxyphenol + S-Adenosyl-L-methionine <=> 2-Polyprenyl-6-methoxyphenol + S-Adenosyl-L-homocysteine (R08769, EC 2.1.1.222). Catalysed by 2-polyprenyl-6-hydroxyphenyl methylase / 3-demethylubiquinone-9 3-methyltransferase: IX91_08375.
6. 2-Polyprenyl-6-methoxyphenol <=> 2-Methoxy-6-all-trans-polyprenyl-1,4-benzoquinol. Reaction R12658.
7. 2-Methoxy-6-all-trans-polyprenyl-1,4-benzoquinol <=> 5-Methoxy-2-methyl-3-(all-trans-polyprenyl)benzene-1,4-diol. S-Adenosyl-L-methionine + 2-Methoxy-6-all-trans-polyprenyl-1,4-benzoquinol <=> S-Adenosyl-L-homocysteine + 5-Methoxy-2-methyl-3-(all-trans-polyprenyl)benzene-1,4-diol (R09737, EC 2.1.1.201). Catalysed by demethylmenaquinone methyltransferase / 2-methoxy-6-polyprenyl-1,4-benzoquinol methylase: ubiE.
8. 5-Methoxy-2-methyl-3-(all-trans-polyprenyl)benzene-1,4-diol <=> 3-Demethylubiquinol. 5-Methoxy-2-methyl-3-(all-trans-polyprenyl)benzene-1,4-diol + Reduced acceptor + Oxygen <=> 3-Demethylubiquinol + Acceptor + H2O (R12067, EC 1.14.99.60). Catalysed by 3-demethoxyubiquinol 3-hydroxylase: ubiF (IX91_11570).
9. 3-Demethylubiquinol <=> Ubiquinol. S-Adenosyl-L-methionine + 3-Demethylubiquinol <=> S-Adenosyl-L-homocysteine + Ubiquinol (R12657, EC 2.1.1.64). Catalysed by 2-polyprenyl-6-hydroxyphenyl methylase / 3-demethylubiquinone-9 3-methyltransferase: IX91_08375.

[Reaction sequence 7]
1. Phosphoenolpyruvate + D-Erythrose 4-phosphate <=> 2-Dehydro-3-deoxy-D-arabino-heptonate 7-phosphate. Phosphoenolpyruvate + D-Erythrose 4-phosphate + H2O <=> 2-Dehydro-3-deoxy-D-arabino-heptonate 7-phosphate + Orthophosphate (R01826, EC 2.5.1.54). Catalysed by 3-deoxy-7-phosphoheptulonate synthase: IX91_02790, IX91_07350, IX91_22280.
2. 2-Dehydro-3-deoxy-D-arabino-heptonate 7-phosphate <=> 3-Dehydroquinate. 2-Dehydro-3-deoxy-D-arabino-heptonate 7-phosphate <=> 3-Dehydroquinate + Orthophosphate (R03083, EC 4.2.3.4). Catalysed by 3-dehydroquinate synthase: IX91_14155.
3. 3-Dehydroquinate <=> 3-Dehydroshikimate. 3-Dehydroquinate <=> 3-Dehydroshikimate + H2O (R03084, EC 4.2.1.10). Catalysed by 3-dehydroquinate dehydratase II: IX91_00925.
4. 3-Dehydroshikimate <=> Shikimate. Shikimate + NADP+ <=> 3-Dehydroshikimate + NADPH + H+ (R02413, EC 1.1.1.25). Catalysed by shikimate dehydrogenase: IX91_00225.
5. Shikimate <=> Shikimate 3-phosphate. ATP + Shikimate <=> ADP + Shikimate 3-phosphate (R02412, EC 2.7.1.71). Catalysed by shikimate kinase: aroK (IX91_14160).
6. Shikimate 3-phosphate <=> 5-O-(1-Carboxyvinyl)-3-phosphoshikimate. Phosphoenolpyruvate + Shikimate 3-phosphate <=> Orthophosphate + 5-O-(1-Carboxyvinyl)-3-phosphoshikimate (R03460, EC 2.5.1.19). Catalysed by 3-phosphoshikimate 1-carboxyvinyltransferase: IX91_05250.
7. 5-O-(1-Carboxyvinyl)-3-phosphoshikimate <=> Chorismate. 5-O-(1-Carboxyvinyl)-3-phosphoshikimate <=> Chorismate + Orthophosphate (R01714, EC 4.2.3.5). Catalysed by chorismate synthase: IX91_04515.

[Reaction sequence 8]
1. Chorismate <=> Anthranilate. Chorismate + Ammonia <=> Anthranilate + Pyruvate + H2O (R00985, EC 4.1.3.27). Catalysed by anthranilate synthase component I: IX91_09030; anthranilate synthase component II: IX91_09035. Alternatively: Chorismate + L-Glutamine <=> Anthranilate + Pyruvate + L-Glutamate (R00986, EC 4.1.3.27). Catalysed by anthranilate synthase component I: IX91_09030; anthranilate synthase component II: IX91_09035.
2. Anthranilate <=> N-(5-Phospho-D-ribosyl)anthranilate. N-(5-Phospho-D-ribosyl)anthranilate + Diphosphate <=> Anthranilate + 5-Phospho-alpha-D-ribose 1-diphosphate (R01073, EC 2.4.2.18). Catalysed by anthranilate phosphoribosyltransferase: IX91_09040.
3. N-(5-Phospho-D-ribosyl)anthranilate <=> 1-(2-Carboxyphenylamino)-1-deoxy-D-ribulose 5-phosphate (R03509, EC 5.3.1.24). Catalysed by indole-3-glycerol phosphate synthase / phosphoribosylanthranilate isomerase: IX91_09045.
4. 1-(2-Carboxyphenylamino)-1-deoxy-D-ribulose 5-phosphate <=> Indoleglycerol phosphate. 1-(2-Carboxyphenylamino)-1-deoxy-D-ribulose 5-phosphate <=> Indoleglycerol phosphate + CO2 + H2O (R03508, EC 4.1.1.48). Catalysed by indole-3-glycerol phosphate synthase / phosphoribosylanthranilate isomerase: IX91_09045.
5. Indoleglycerol phosphate <=> L-Tryptophan. L-Serine + Indoleglycerol phosphate <=> L-Tryptophan + D-Glyceraldehyde 3-phosphate + H2O (R02722, EC 4.2.1.20). Catalysed by tryptophan synthase alpha chain: IX91_09055; tryptophan synthase beta chain: IX91_09050.

[Reaction sequence 9]
1. Acetyl-CoA + Oxaloacetate <=> Citrate. Citrate + CoA <=> Acetyl-CoA + H2O + Oxaloacetate (R00351, EC 2.3.3.1, 2.3.3.5). Catalysed by citrate synthase: gltA (IX91_04110), IX91_24070; 2-methylcitrate synthase: IX91_07220.
2. Citrate <=> cis-Aconitate. Citrate <=> cis-Aconitate + H2O (R01325, EC 4.2.1.3). Catalysed by aconitate hydratase 2 / 2-methylisocitrate dehydratase: IX91_02400; aconitate hydratase A / 2-methylisocitrate dehydratase: IX91_24075.
3. cis-Aconitate <=> Isocitrate. Isocitrate <=> cis-Aconitate + H2O (R01900, EC 4.2.1.3). Catalysed by aconitate hydratase 2 / 2-methylisocitrate dehydratase: IX91_02400; aconitate hydratase A / 2-methylisocitrate dehydratase: IX91_24075.
4. Isocitrate <=> Glyoxylate. Isocitrate <=> Succinate + Glyoxylate (R00479, EC 4.1.3.1). Catalysed by isocitrate/methylisocitrate lyase: IX91_03275.
5. Acetyl-CoA + Glyoxylate <=> (S)-Malate. (S)-Malate + CoA <=> Acetyl-CoA + H2O + Glyoxylate (R00472, EC 2.3.3.9). Catalysed by malate synthase: IX91_03270, IX91_23460.
6. (S)-Malate <=> Oxaloacetate. (S)-Malate + NAD+ <=> Oxaloacetate + NADH + H+ (R00342, EC 1.1.1.37). Catalysed by malate dehydrogenase: IX91_13315.

[Reaction sequence 10]
1. L-Aspartate <=> 4-Phospho-L-aspartate. ATP + L-Aspartate <=> ADP + 4-Phospho-L-aspartate (R00480, EC 2.7.2.4). Catalysed by aspartate kinase: IX91_13200, IX91_13520, IX91_15725; bifunctional aspartokinase / homoserine dehydrogenase 1: thrA (IX91_12695); bifunctional aspartokinase / homoserine dehydrogenase 2: metL (IX91_14390).
2. 4-Phospho-L-aspartate <=> L-Aspartate 4-semialdehyde. L-Aspartate 4-semialdehyde + Orthophosphate + NADP+ <=> 4-Phospho-L-aspartate + NADPH + H+ (R02291, EC 1.2.1.11). Catalysed by aspartate-semialdehyde dehydrogenase: IX91_04575, IX91_10650.
3. L-Aspartate 4-semialdehyde <=> L-Homoserine. L-Homoserine + NAD+ <=> L-Aspartate 4-semialdehyde + NADH + H+ (R01773, EC 1.1.1.3). Catalysed by bifunctional aspartokinase / homoserine dehydrogenase 1: thrA; bifunctional aspartokinase / homoserine dehydrogenase 2: metL. Alternatively: L-Homoserine + NADP+ <=> L-Aspartate 4-semialdehyde + NADPH + H+ (R01775, EC 1.1.1.3). Catalysed by bifunctional aspartokinase / homoserine dehydrogenase 1: thrA; bifunctional aspartokinase / homoserine dehydrogenase 2: metL.
4. L-Homoserine <=> O-Phospho-L-homoserine. ATP + L-Homoserine <=> ADP + O-Phospho-L-homoserine (R01771, EC 2.7.1.39). Catalysed by homoserine kinase: IX91_12690.
5. O-Phospho-L-homoserine <=> L-Threonine. O-Phospho-L-homoserine + H2O <=> L-Threonine + Orthophosphate (R01466, EC 4.2.3.1). Catalysed by threonine synthase: IX91_12685.

[Reaction sequence 11]
1. 3-Methyl-2-oxobutanoic acid + Acetyl-CoA <=> alpha-Isopropylmalate. alpha-Isopropylmalate + CoA <=> Acetyl-CoA + 3-Methyl-2-oxobutanoic acid + H2O (R01213, EC 2.3.3.13). Catalysed by 2-isopropylmalate synthase: IX91_12960.
2. alpha-Isopropylmalate <=> (2R,3S)-3-Isopropylmalate. alpha-Isopropylmalate <=> 2-Isopropylmaleate + H2O (R03968, EC 4.2.1.33). Catalysed by 3-isopropylmalate/(R)-2-methylmalate dehydratase large subunit: IX91_12970; 3-isopropylmalate/(R)-2-methylmalate dehydratase small subunit: leuD (IX91_12975). Then: (2R,3S)-3-Isopropylmalate <=> 2-Isopropylmaleate + H2O (R04001, EC 4.2.1.33). Catalysed by 3-isopropylmalate/(R)-2-methylmalate dehydratase large subunit: IX91_12970; 3-isopropylmalate/(R)-2-methylmalate dehydratase small subunit: leuD.
3. (2R,3S)-3-Isopropylmalate => 4-Methyl-2-oxopentanoate. (2R,3S)-3-Isopropylmalate + NAD+ <=> (2S)-2-Isopropyl-3-oxosuccinate + NADH + H+ (R04426, EC 1.1.1.85). Catalysed by 3-isopropylmalate dehydrogenase: IX91_12965. Then: 4-Methyl-2-oxopentanoate + CO2 <=> (2S)-2-Isopropyl-3-oxosuccinate (R01652). Non-enzymatic.

[Reaction sequence 12]
1. D-Glucose 1-phosphate <=> dTDP-glucose. dTTP + D-Glucose 1-phosphate <=> Diphosphate + dTDP-glucose (R02328, EC 2.7.7.24). Catalysed by glucose-1-phosphate thymidylyltransferase: IX91_00655.
2. dTDP-glucose <=> dTDP-4-oxo-6-deoxy-D-glucose. dTDP-glucose <=> dTDP-4-oxo-6-deoxy-D-glucose + H2O (R06513, EC 4.2.1.46). Catalysed by dTDP-glucose 4,6-dehydratase: IX91_00650.
3. dTDP-4-oxo-6-deoxy-D-glucose <=> dTDP-4-dehydro-beta-L-rhamnose (R06514, EC 5.1.3.13). Catalysed by dTDP-4-dehydrorhamnose 3,5-epimerase: IX91_00665.
4. dTDP-4-dehydro-beta-L-rhamnose <=> dTDP-L-rhamnose. dTDP-L-rhamnose + NADP+ <=> dTDP-4-dehydro-beta-L-rhamnose + NADPH + H+ (R02777, EC 1.1.1.133). Catalysed by dTDP-4-dehydrorhamnose reductase: IX91_00660.

[Reaction sequence 13]
1. Chorismate <=> Prephenate (R01715, EC 5.4.99.5). Catalysed by chorismate mutase / prephenate dehydratase: pheA (IX91_02840); chorismate mutase / prephenate dehydrogenase: tyrA (IX91_02795).
2. Prephenate <=> Phenylpyruvate. Prephenate <=> Phenylpyruvate + H2O + CO2 (R01373, EC 4.2.1.51, 4.2.1.91). Catalysed by cyclohexadienyl dehydratase: IX91_15345; chorismate mutase / prephenate dehydratase: pheA.
3. Phenylpyruvate <=> L-Phenylalanine. L-Phenylalanine + 2-Oxoglutarate <=> Phenylpyruvate + L-Glutamate (R00694, EC 2.6.1.1, 2.6.1.57, 2.6.1.9). Catalysed by aspartate aminotransferase: IX91_20110; histidinol-phosphate aminotransferase: IX91_05950, IX91_22540, IX91_24670; aromatic-amino-acid transaminase: IX91_08940.

[Reaction sequence 14]
1. L-Serine <=> O-Acetyl-L-serine. L-Serine + Acetyl-CoA <=> O-Acetyl-L-serine + CoA (R00586, EC 2.3.1.30). Catalysed by serine O-acetyltransferase: cysE (IX91_14255).
2. O-Acetyl-L-serine + Hydrogen sulfide <=> L-Cysteine. O-Acetyl-L-serine + Hydrogen sulfide <=> L-Cysteine + Acetate (R00897, EC 2.5.1.47). Catalysed by cysteine synthase: IX91_09945, IX91_11550.

[Reaction sequence 15]
1. D-Glyceraldehyde 3-phosphate + Pyruvate <=> 1-Deoxy-D-xylulose 5-phosphate. Pyruvate + D-Glyceraldehyde 3-phosphate <=> 1-Deoxy-D-xylulose 5-phosphate + CO2 (R05636, EC 2.2.1.7). Catalysed by 1-deoxy-D-xylulose-5-phosphate synthase: IX91_04195.
2. 1-Deoxy-D-xylulose 5-phosphate <=> 2-C-Methyl-D-erythritol 4-phosphate. 2-C-Methyl-D-erythritol 4-phosphate + NADP+ <=> 1-Deoxy-D-xylulose 5-phosphate + NADPH + H+ (R05688, EC 1.1.1.267). Catalysed by 1-deoxy-D-xylulose-5-phosphate reductoisomerase: IX91_11900.
3. 2-C-Methyl-D-erythritol 4-phosphate <=> 4-(Cytidine 5'-diphospho)-2-C-methyl-D-erythritol. 2-C-Methyl-D-erythritol 4-phosphate + CTP <=> 4-(Cytidine 5'-diphospho)-2-C-methyl-D-erythritol + Diphosphate (R05633, EC 2.7.7.60). Catalysed by 2-C-methyl-D-erythritol 4-phosphate cytidylyltransferase: IX91_02160.
4. 4-(Cytidine 5'-diphospho)-2-C-methyl-D-erythritol <=> 2-Phospho-4-(cytidine 5'-diphospho)-2-C-methyl-D-erythritol. 4-(Cytidine 5'-diphospho)-2-C-methyl-D-erythritol + ATP <=> 2-Phospho-4-(cytidine 5'-diphospho)-2-C-methyl-D-erythritol + ADP (R05634, EC 2.7.1.148). Catalysed by 4-diphosphocytidyl-2-C-methyl-D-erythritol kinase: IX91_11145.
5. 2-Phospho-4-(cytidine 5'-diphospho)-2-C-methyl-D-erythritol <=> 2-C-Methyl-D-erythritol 2,4-cyclodiphosphate. 2-Phospho-4-(cytidine 5'-diphospho)-2-C-methyl-D-erythritol <=> 2-C-Methyl-D-erythritol 2,4-cyclodiphosphate + CMP (R05637, EC 4.6.1.12). Catalysed by 2-C-methyl-D-erythritol 2,4-cyclodiphosphate synthase: ispF (IX91_02165).

The pathway described above: Biosynthesis of secondary metabolites - Vibrio tubiashii
KEGG pathway vtu01110
Class: Pathway map
